One subsystem of Path2Models BMID000000142576, a genome-scale metabolic model of Mycoplasma gallisepticum CA06_2006.052-5-2P: 2 reactions and 2 genes.
The model assigns no subsystems; reactions are grouped by the KEGG pathway of their KEGG reaction, so a group may be only a fragment of its pathway. Arrows are two-way because the pipeline did not curate directions.

1. acetyl-CoA:phosphate acetyltransferase, EC 2.3.1.8
   CoA + acetyl phosphate(2-) <=> acetyl-CoA(4-) + phosphate  (intracellular)
   Genes: HFMG06CAA_4916

2. ATP:acetate phosphotransferase, EC 2.7.2.1, 2.7.2.15
   acetyl phosphate(2-) + ADP <=> acetate + ATP  (intracellular)
   Genes: HFMG06CAA_3755

Subsystem: Taurine and hypotaurine metabolism